Lactobacillus plantarum strain RI-011 (Tjmoutinho/Lactobacillus): Pentose and glucuronate interconversions
Organism: Lactiplantibacillus plantarum
13 reactions and 17 genes.
The model file names no subsystems; reactions are grouped by the subsystem or pathway that their identifiers have in BiGG, VMH, KEGG or MetaCyc, so a group may be only a fragment of its pathway.

1. Xylitol:NAD+ 2-oxidoreductase (D-xylulose-forming) (rxn01385_c), EC 1.1.1.9
   NAD + Xylitol <=> NADH + H+ + D-Lyxulose  (cytosol)
   Genes: 1590_._360_._peg_._768

2. D-xylose aldose-ketose-isomerase (rxn01044_c), EC 5.3.1.5
   Xylose <=> D-Lyxulose  (cytosol)
   Genes: 1590_._360_._peg_._1781

3. ATP:D-ribulose 5-phosphotransferase (rxn01114_c), EC 2.7.1.16, 2.7.1.47
   ATP + D-Ribulose <=> ADP + H+ + D-Ribulose5-phosphate  (cytosol)
   Genes: 1590_._360_._peg_._2063 or 1590_._360_._peg_._2339

4. UTP:alpha-D-glucose-1-phosphate uridylyltransferase (rxn00213_c), EC 2.7.7.9
   UTP + Glucose-1-phosphate <=> PPi + UDP-glucose  (cytosol)
   Genes: 1590_._360_._peg_._38

5. rxn05122 (rxn05122_c), EC 3.2.1.67
   H2O + Digalacturonate <=> 2 D-Galacturonate  (cytosol)
   Genes: 1590_._360_._peg_._1994

6. 2-Dehydro-3-deoxy-D-gluconate:NAD+ 5-oxidoreductase (rxn01124_c), EC 1.1.1.125, 1.1.1.127
   NAD + 2-keto-3-deoxygluconate <=> NADH + H+ + 2,5-Diketo-3-deoxy-D-gluconate  (cytosol)
   Genes: 1590_._360_._peg_._2114 or 1590_._360_._peg_._2114

7. ATP:L-xylulose 1-phosphotransferase (rxn01390_c), EC 2.7.1.5
   ATP + L-Lyxulose <=> ADP + H+ + L-Xylulose 1-phosphate  (cytosol)
   Genes: 1590_._360_._peg_._2029

8. L-xylulose 1-phosphate glycolaldehyde-lyase (glycerone-phosphate-forming) (rxn01308_c), EC 4.1.2.19
   L-Xylulose 1-phosphate <=> Glycerone-phosphate + Glycolaldehyde  (cytosol)
   Genes: 1590_._360_._peg_._2068 or 1590_._360_._peg_._267

9. L-Arabitol:NADP+ 1-oxidoreductase (rxn01291_c), EC 1.1.1.21
   NADP + L-Lyxitol <=> NADPH + H+ + L-Arabinose  (cytosol)
   Genes: 1590_._360_._peg_._2203 or 1590_._360_._peg_._2360

10. L-Arabinose aldose-ketose-isomerase (rxn01292_c), EC 5.3.1.4
   L-Arabinose <=> L-Ribulose  (cytosol)
   Genes: 1590_._360_._peg_._2065 or 1590_._360_._peg_._1809

11. ATP:L-ribulose 5-phosphotransferase (rxn01763_c), EC 2.7.1.16
   ATP + L-Ribulose <=> ADP + H+ + L-ribulose-5-phosphate  (cytosol)
   Genes: 1590_._360_._peg_._2063

12. L-ribulose-5-phosphate 4-epimerase (rxn04082_c), EC 5.1.3.4
   L-ribulose-5-phosphate <=> D-Xylulose5-phosphate  (cytosol)
   Genes: 1590_._360_._peg_._2064

13. L-ribulose-5-phosphate 3-epimerase (rxn02321_c), EC 5.-.-.-, 5.1.3.1, 5.1.3.22
   L-ribulose-5-phosphate <=> L-Xylulose 5-phosphate  (cytosol)
   Genes: 1590_._360_._peg_._1912 or 1590_._360_._peg_._2126

Genes: 1590_._360_._peg_._768, 1590_._360_._peg_._2064, 1590_._360_._peg_._2063, 1590_._360_._peg_._2339, 1590_._360_._peg_._2065, 1590_._360_._peg_._1809, 1590_._360_._peg_._1781, 1590_._360_._peg_._38, 1590_._360_._peg_._1994, 1590_._360_._peg_._2114, 1590_._360_._peg_._2029, 1590_._360_._peg_._1912, 1590_._360_._peg_._2126, 1590_._360_._peg_._2203, 1590_._360_._peg_._2360, 1590_._360_._peg_._2068, 1590_._360_._peg_._267